NAD metabolism in Pseudomonas aeruginosa NCMG1179
Subsystem of AGORA2 Pseudomonas aeruginosa NCMG1179, a genome-scale metabolic model of Pseudomonas aeruginosa NCMG1179, version 2.01. It holds 22 reactions and 32 genes.
Reactions are grouped by the subsystem they have in other AGORA2 strains.

1. L-aspartate oxidase (ASPO1), EC 1.4.3.16
   L-aspartate + H2O + O2 -> Hydrogen peroxide + Ammonium + Oxaloacetate  (cytoplasm)
   Genes: WP_003114182.1 or NCGM1179_RS05150
   MetaNetX MNXR81763

2. L-aspartate oxidase (ASPO5), EC 1.4.3.16
   L-aspartate + Fumarate -> H+ + Iminoaspartate + Succinate  (cytoplasm)

3. quinolinate synthase (QULNS), EC 4.1.99.-
   Dihydroxyacetone phosphate + Iminoaspartate -> 2 H2O + phosphate + quinolinate(2-)  (cytoplasm)
   Genes: 1078464.3.1358.peg
   MetaNetX MNXR84092

4. Nicotinate-Nucleotide Diphosphorylase (Carboxylating) (NNDPR), EC 2.4.2.19
   2 H+ + 5-Phospho-alpha-D-ribose 1-diphosphate + quinolinate(2-) -> CO2 + Nicotinate D-ribonucleotide + Diphosphate  (cytoplasm)
   Genes: 1078464.3.5915.peg
   Rhea 12736; KEGG R03348; MetaNetX MNXR101980

5. Nicotinate-Nucleotide Adenylyltransferase (NNATr), EC 2.7.7.1, 2.7.7.18
   ATP + H+ + Nicotinate D-ribonucleotide -> Deamino-NAD+ + Diphosphate  (cytoplasm)
   Genes: 1078464.3.260.peg or 1078464.3.5491_4.peg
   Rhea 22863; KEGG R03005; MetaNetX MNXR101978

6. NAD synthase (nh3) (NADS1), EC 6.3.1.5, 6.3.5.1
   ATP + Deamino-NAD+ + Ammonium -> AMP + H+ + NAD+ + Diphosphate  (cytoplasm)
   Genes: 1078464.3.5488.peg
   Rhea 21191; KEGG R00189; MetaNetX MNXR101897

7. NAD Synthase (Glutamine-Hydrolysing) (NADS2), EC 6.3.5.1
   ATP + Deamino-NAD+ + L-glutamine + H2O -> AMP + L-glutamate + H+ + NAD+ + Diphosphate  (cytoplasm)
   Genes: WP_003104809.1
   Rhea 24387; KEGG R00257; MetaNetX MNXR97678

8. Nicotinate-nucleotide dimethylbenzimidazole phosphoribosyltransferase (NNDMBRT), EC 2.4.2.21
   5,6-Dimethylbenzimidazole + Nicotinate D-ribonucleotide -> N1-(5-Phospho-alpha-D-ribosyl)-5,6-dimethylbenzimidazole + H+ + Nicotinate  (cytoplasm)
   Genes: NCGM1179_RS08740 or WP_003159859.1
   MetaNetX MNXR3837

9. NAPRTase (NAPRT), EC 2.4.2.11
   H+ + Nicotinate + 5-Phospho-alpha-D-ribose 1-diphosphate -> Nicotinate D-ribonucleotide + Diphosphate  (cytoplasm)
   Genes: WP_003102657.1 or NCGM1179_RS28000 or NCGM1179_RS30885 or WP_003099996.1
   MetaNetX MNXR101910

10. Nicotinate D-Ribonucleotide Phosphohydrolase (NT5C), EC 3.1.3.-, 3.1.3.5
   H2O + Nicotinate D-ribonucleotide -> Nicotinate D-ribonucleoside + phosphate  (cytoplasm)
   Genes: WP_003106611.1
   Rhea 30938; KEGG R03346; MetaNetX MNXR102027

11. nucleotide phosphatase (NP1_r), EC 2.4.2.1
   H+ + Nicotinate + alpha-D-Ribose 1-phosphate <-> Nicotinate D-ribonucleoside + phosphate  (cytoplasm)
   Genes: NCGM1179_RS22870
   MetaNetX MNXR3856

12. Nicotinamide-D-Ribonucleotide Amidohydrolase (r0527), EC 3.5.1.42
   H2O + NMN <-> Ammonium + Nicotinate D-ribonucleotide  (cytoplasm)
   Genes: NCGM1179_RS24780 or NCGM1179_RS13720
   MetaNetX MNXR83456

13. L-aspartate oxidase (ASPO6), EC 1.4.3.16
   L-aspartate + O2 -> Hydrogen peroxide + H+ + Iminoaspartate  (cytoplasm)
   Genes: 1078464.3.955.peg
   MetaNetX MNXR81767

14. Aldehyde:Oxygen Oxidoreductase (HMR_7677), EC 1.2.3.1
   1-methylnicotinamide + H2O + O2 -> N1-Methyl-4-Pyridone-5-Carboxamide + Hydrogen peroxide + H+  (cytoplasm)
   Genes: WP_003160090.1
   KEGG R04085

15. Aldehyde:Oxygen Oxidoreductase (HMR_7678), EC 1.2.3.1
   1-methylnicotinamide + H2O + O2 -> N1-Methyl-2-Pyridone-5-Carboxamide + Hydrogen peroxide + H+  (cytoplasm)
   Genes: WP_003160090.1
   KEGG R08408

16. NAD Kinase (NADK), EC 2.7.1.23
   ATP + NAD+ -> ADP + H+ + NADP+  (cytoplasm)
   Genes: NCGM1179_RS18745
   Rhea 18632; KEGG R00104; MetaNetX MNXR101882

17. NAD kinase (dTTP) (NADK2), EC 2.7.1.23
   dTTP + NAD+ -> dTDP + H+ + NADP+  (cytoplasm)
   Genes: NCGM1179_RS18745
   MetaNetX MNXR94325

18. nicotinamide-nucleotide adenylyltransferase (NMNAT), EC 2.7.7.1, 2.7.7.18
   ATP + H+ + NMN -> NAD+ + Diphosphate  (cytoplasm)
   Genes: WP_003117959.1 or NCGM1179_RS28010 or NCGM1179_RS01665
   Rhea 21363; KEGG R00137; MetaNetX MNXR95841

19. NMN phosphatase (NMNPH), EC 3.1.3.2
   ADP + H+ + NMN -> ATP + N-Ribosylnicotinamide  (cytoplasm)
   Genes: NCGM1179_RS12225 or NCGM1179_RS29935
   MetaNetX MNXR4644

20. Purine-Nucleoside Phosphorylase (PNP), EC 2.4.2.-, 2.4.2.1
   phosphate + N-Ribosylnicotinamide <-> H+ + Nicotinamide + alpha-D-Ribose 1-phosphate  (cytoplasm)
   Genes: NCGM1179_RS22870
   KEGG R02294; MetaNetX MNXR103048

21. nicotinamidase (NNAM), EC 3.5.1.19
   H2O + Nicotinamide -> Nicotinate + Ammonium  (cytoplasm)
   Genes: NCGM1179_RS28005
   MetaNetX MNXR83458

22. NAD(P) transhydrogenase (B-specific) (THD1), EC 1.6.1.1
   NAD+ + NADPH <-> NADH + NADP+  (cytoplasm)
   Genes: NCGM1179_RS18245 or WP_003091177.1 or NCGM1179_RS23610 or NCGM1179_RS23605 or NCGM1179_RS23600
   MetaNetX MNXR3771

Genes: WP_003114182.1, NCGM1179_RS05150, 1078464.3.955.peg, WP_003160090.1, NCGM1179_RS18745, 1078464.3.5488.peg, WP_003104809.1, WP_003102657.1, NCGM1179_RS28000, NCGM1179_RS30885, WP_003099996.1, WP_003117959.1, NCGM1179_RS28010, NCGM1179_RS01665, NCGM1179_RS12225, NCGM1179_RS29935, NCGM1179_RS28005, 1078464.3.260.peg, 1078464.3.5491_4.peg, NCGM1179_RS08740, WP_003159859.1, 1078464.3.5915.peg, NCGM1179_RS22870, WP_003106611.1, 1078464.3.1358.peg, NCGM1179_RS18245, WP_003091177.1, NCGM1179_RS23610, NCGM1179_RS23605, NCGM1179_RS23600, NCGM1179_RS24780, NCGM1179_RS13720